Cardiolipin Biosynthesis CL(11:0/13:0/a-15:0/19:0) (PW185402)

Organism: Homo sapiens
Category: Metabolic

Summary
Cardiolipin (CL) is an important component of the inner mitochondrial membrane where it constitutes about 20% of the total lipid composition. It is essential for the optimal function of numerous enzymes that are involved in mitochondrial energy metabolism (Wikipedia). Cardiolipin biosynthesis occurs mainly in the mitochondria, but there also exists an alternative synthesis route for CDP-diacylglycerol that takes place in the endoplasmic reticulum. This second route may supplement this pathway. All membrane-localized enzymes are coloured dark green in the image. First, dihydroxyacetone phosphate (or glycerone phosphate) from glycolysis is used by the cytosolic enzyme glycerol-3-phosphate dehydrogenase [NAD(+)] to synthesize sn-glycerol 3-phosphate. Second, the mitochondrial outer membrane enzyme glycerol-3-phosphate acyltransferase esterifies an acyl-group to the sn-1 position of sn-glycerol 3-phosphate to form 1-acyl-sn-glycerol 3-phosphate (lysophosphatidic acid or LPA). Third, the enzyme 1-acyl-sn-glycerol-3-phosphate acyltransferase converts LPA into phosphatidic acid (PA or 1,2-diacyl-sn-glycerol 3-phosphate) by esterifying an acyl-group to the sn-2 position of the glycerol backbone. PA is then transferred to the inner mitochondrial membrane to continue cardiolipin synthesis. Fourth, magnesium-dependent phosphatidate cytidylyltransferase catalyzes the conversion of PA into CDP-diacylglycerol. Fifth, CDP-diacylglycerol--glycerol-3-phosphate 3-phosphatidyltransferase synthesizes phosphatidylglycerophosphate (PGP). Sixth, phosphatidylglycerophosphatase and protein-tyrosine phosphatase dephosphorylates PGP to form phosphatidylglycerol (PG). Last, cardiolipin synthase catalyzes the synthesis of cardiolipin by transferring a phosphatidyl group from a second CDP-diacylglycerol to PG. It requires a divalent metal cation cofactor.

References
PMID 16678169, PMID 21173190, PMID 22409430, PMID 16460752